# Phosphatidylcholine Biosynthesis PC(20:2(11Z,14Z)/22:1(13Z)) (SMP0087065, PW088084)

Organism: Rattus norvegicus
Category: Metabolite Pathway / Metabolic
Propagated by homology from PW015513

## Summary
Phosphatidylcholines (PC) are a class of phospholipids that incorporate a phosphocholine headgroup into a diacylglycerol backbone. They are the most abundant phospholipid in eukaryotic cell membranes and has both structural and signalling roles. In eukaryotes, there exist two phosphatidylcholine biosynthesis pathways: the Kennedy pathway and the methylation pathway. The Kennedy pathway begins with the direct phosphorylation of free choline into phosphocholine followed by conversion into CDP-choline and subsequently phosphatidylcholine. It is the major synthesis route in animals. The methylation pathway involves the 3 successive methylations of phosphatidylethanolamine to form phosphatidylcholine. The first reaction of the Kennedy pathway involves the cytosol-localized enzyme choline/ethanolamine kinase catalyzing the conversion of choline into phosphocholine. Second, choline-phosphate cytidylyltransferase, localized to the endoplasmic reticulum membrane, catalyzes the conversion of phosphocholine to CDP-choline. Last, choline/ethanolaminephosphotransferase catalyzes phosphatidylcholine biosynthesis from CDP-choline. It requires either magnesium or manganese ions as cofactors. A parallel Kennedy pathway forms phosphatidylethanolamine from ethanolamine - the only difference being a different enzyme, ethanolamine-phosphate cytidylyltransferase, catalyzing the second step. Phosphatidylethanolamine is also synthesized from phosphatidylserine in the mitochondrial membrane by phosphatidylserine decarboxylase. Phosphatidylethanolamine funnels into the methylation pathway in which phosphatidylethanolamine N-methyltransferase (PEMT) then catalyzes three sequential N-methylation steps to convert phosphatidylethanolamine to phosphatidylcholine. PEMT uses S-adenosyl-L-methionine as a methyl donor.

## Reactions and transport
1. PS(20:2(11Z,14Z)/22:1(13Z)) => PE(20:2(11Z,14Z)/22:1(13Z)) + Carbon dioxide; catalysed by Phosphatidylserine decarboxylase proenzyme, mitochondrial (Pisd)
2. Transport: PE(20:2(11Z,14Z)/22:1(13Z)) [Endoplasmic Reticulum Membrane] => PE(20:2(11Z,14Z)/22:1(13Z)) [Mitochondrial membrane]
3. Transport: PE(20:2(11Z,14Z)/22:1(13Z)) [Mitochondrial Inner Membrane] => PE(20:2(11Z,14Z)/22:1(13Z)) [Mitochondrial membrane]
4. PE(20:2(11Z,14Z)/22:1(13Z)) + S-Adenosylmethionine => PE-NMe(20:2(11Z,14Z)/22:1(13Z)) + S-Adenosylhomocysteine; catalysed by Phosphatidylethanolamine N-methyltransferase (Pemt)
5. PE-NMe(20:2(11Z,14Z)/22:1(13Z)) + S-Adenosylmethionine => S-Adenosylhomocysteine + PE-NMe2(20:2(11Z,14Z)/22:1(13Z)); catalysed by Phosphatidylethanolamine N-methyltransferase (Pemt); EC 2.1.1.71
6. PE-NMe2(20:2(11Z,14Z)/22:1(13Z)) + S-Adenosylmethionine => S-Adenosylhomocysteine + PC(20:2(11Z,14Z)/22:1(13Z)); catalysed by Phosphatidylethanolamine N-methyltransferase (Pemt); EC 2.1.1.71
7. Transport: PC(20:2(11Z,14Z)/22:1(13Z)) [Endoplasmic Reticulum Membrane] => PC(20:2(11Z,14Z)/22:1(13Z)) [Mitochondrial membrane]
8. Ethanolamine + Adenosine triphosphate => Adenosine diphosphate + Hydrogen Ion + O-Phosphoethanolamine; catalysed by Choline/ethanolamine kinase (Chka); EC 2.7.1.82
9. Cytidine triphosphate + O-Phosphoethanolamine => CDP-Ethanolamine + Pyrophosphate; catalysed by Ethanolamine-phosphate cytidylyltransferase (Pcyt2); EC 2.7.7.14
10. DG(20:2(11Z,14Z)/22:1(13Z)/0:0) + CDP-Ethanolamine => Cytidine monophosphate + PE(20:2(11Z,14Z)/22:1(13Z)); catalysed by Cholinephosphotransferase 1 (Chpt1)
11. Choline + Adenosine triphosphate => Adenosine diphosphate + Phosphorylcholine; catalysed by Choline/ethanolamine kinase (Chka)
12. Cytidine triphosphate + Phosphorylcholine => CDP-Choline + Pyrophosphate; catalysed by Choline-phosphate cytidylyltransferase (Pcyt1a); EC 2.7.7.15
13. DG(20:2(11Z,14Z)/22:1(13Z)/0:0) + CDP-Choline => Cytidine monophosphate + Hydrogen Ion + PC(20:2(11Z,14Z)/22:1(13Z)); catalysed by Cholinephosphotransferase 1 (Chpt1)

## Proteins
Phosphatidylethanolamine N-methyltransferase (Pemt, Q08388); Phosphatidylserine decarboxylase proenzyme, mitochondrial (Pisd, D3ZAW2); Choline-phosphate cytidylyltransferase A (Pcyt1a, P19836); Ethanolamine-phosphate cytidylyltransferase (Pcyt2, O88637); Choline kinase alpha (Chka, Q01134); Cholinephosphotransferase 1 (Chpt1, Q66H21)

## Metabolites
Adenosine diphosphate; Adenosine triphosphate; CDP-Choline; CDP-Ethanolamine; Carbon dioxide; Choline; Cytidine monophosphate; Cytidine triphosphate; DG(20:2(11Z,14Z)/22:1(13Z)/0:0); Ethanolamine; Hydrogen Ion; O-Phosphoethanolamine; PC(20:2(11Z,14Z)/22:1(13Z)); PE(20:2(11Z,14Z)/22:1(13Z)); PE-NMe(20:2(11Z,14Z)/22:1(13Z)); PE-NMe2(20:2(11Z,14Z)/22:1(13Z)); PS(20:2(11Z,14Z)/22:1(13Z)); Phosphorylcholine; Pyrophosphate; S-Adenosylhomocysteine; S-Adenosylmethionine

## References
PMID 10493918, PMID 15489334, PMID 22673903, PMID 2166941, PMID 8381041